Cardiolipin Biosynthesis CL(8:0/a-15:0/i-21:0/24:0) (PW423361)

Organism: Mus musculus
Category: Metabolic
Propagated by homology from PW365213

Description
Cardiolipin (CL) is an important component of the inner mitochondrial membrane where it constitutes about 20% of the total lipid composition. It is essential for the optimal function of numerous enzymes that are involved in mitochondrial energy metabolism (Wikipedia). Cardiolipin biosynthesis occurs mainly in the mitochondria, but there also exists an alternative synthesis route for CDP-diacylglycerol that takes place in the endoplasmic reticulum. This second route may supplement this pathway. All membrane-localized enzymes are coloured dark green in the image. First, dihydroxyacetone phosphate (or glycerone phosphate) from glycolysis is used by the cytosolic enzyme glycerol-3-phosphate dehydrogenase [NAD(+)] to synthesize sn-glycerol 3-phosphate. Second, the mitochondrial outer membrane enzyme glycerol-3-phosphate acyltransferase esterifies an acyl-group to the sn-1 position of sn-glycerol 3-phosphate to form 1-acyl-sn-glycerol 3-phosphate (lysophosphatidic acid or LPA). Third, the enzyme 1-acyl-sn-glycerol-3-phosphate acyltransferase converts LPA into phosphatidic acid (PA or 1,2-diacyl-sn-glycerol 3-phosphate) by esterifying an acyl-group to the sn-2 position of the glycerol backbone. PA is then transferred to the inner mitochondrial membrane to continue cardiolipin synthesis. Fourth, magnesium-dependent phosphatidate cytidylyltransferase catalyzes the conversion of PA into CDP-diacylglycerol. Fifth, CDP-diacylglycerol--glycerol-3-phosphate 3-phosphatidyltransferase synthesizes phosphatidylglycerophosphate (PGP). Sixth, phosphatidylglycerophosphatase and protein-tyrosine phosphatase dephosphorylates PGP to form phosphatidylglycerol (PG). Last, cardiolipin synthase catalyzes the synthesis of cardiolipin by transferring a phosphatidyl group from a second CDP-diacylglycerol to PG. It requires a divalent metal cation cofactor.

Proteins
Glycerol-3-phosphate dehydrogenase [NAD(+)], cytoplasmic (Gpd1, P13707); Glycerol-3-phosphate dehydrogenase [NAD(+)], cytoplasmic (Gpd1, Q5DTS5); 1-Acyl-sn-glycerol-3-phosphate acyltransferase epsilon (Agpat5, Q9D1E8); 1-acyl-sn-glycerol-3-phosphate acyltransferase epsilon (Agpat5, Q8CGN6); Phosphatidate cytidylyltransferase 2 (Cds2, Q99L43); Phosphatidate cytidylyltransferase 2 (Cds2, Q6NSU1); CDP-diacylglycerol--glycerol-3-phosphate 3-phosphatidyltransferase, mitochondrial (Pgs1, Q8BHF7); CDP-diacylglycerol--glycerol-3-phosphate 3-phosphatidyltransferase, mitochondrial (Pgs1, Q8R4R7); Phosphatidylglycerophosphatase and protein-tyrosine phosphatase 1 (Ptpmt1, Q66GT5); Phosphatidylglycerophosphatase and protein-tyrosine phosphatase 1 (Ptpmt1, Q9D622); Glycerol-3-phosphate acyltransferase; Cardiolipin synthase

Genes in the diagram
Gpam, Crls1

Metabolites
Anteisopentadecanoyl-CoA; Coenzyme A; Cytidine monophosphate; Cytidine triphosphate; Dihydroxyacetone phosphate; Glycerol 3-phosphate; Hydrogen Ion; LysoPA(8:0/0:0); NAD; NADH; Octanoyl-CoA; PA(8:0/a-15:0); PG(16:0/16:0); Phosphate; Pyrophosphate; Water

Reactions among these elements
1. Dihydroxyacetone phosphate + NADH => Glycerol 3-phosphate + NAD; enzyme: Glycerol-3-phosphate dehydrogenase [NAD(+)], cytoplasmic (Gpd1)
2. Octanoyl-CoA + Glycerol 3-phosphate => Coenzyme A + LysoPA(8:0/0:0); enzyme: Glycerol-3-phosphate acyltransferase (Gpam)
3. LysoPA(8:0/0:0) + Anteisopentadecanoyl-CoA => Coenzyme A + PA(8:0/a-15:0); enzyme: 1-Acyl-sn-glycerol-3-phosphate acyltransferase epsilon